One subsystem of SRR9220721.asm1 (Gibbons-Lab/2021_microbiome_course_data), a genome-scale metabolic model of an organism or community that the file does not name: 7 reactions and 10 genes.
The model file names no subsystems; reactions are grouped by the subsystem or pathway that their identifiers have in BiGG, VMH, KEGG or MetaCyc, so a group may be only a fragment of its pathway.

1. CAt6
   Calcium [cytosol] + Sodium [extracellular space] <=> Calcium [extracellular space] + Sodium [cytosol]
   Genes: k141_122_179

2. 2-dehydro-3-deoxy-D-gluconate transport via proton symport, reversible
   2-Dehydro-3-deoxy-D-gluconate [extracellular space] + H+ [extracellular space] => 2-Dehydro-3-deoxy-D-gluconate [cytosol] + H+ [cytosol]
   Genes: k141_128_38

3. NAt6
   H+ [extracellular space] + Sodium [extracellular space] => H+ [cytosol] + Sodium [cytosol]
   Genes: k141_122_234 or k141_55_51

4. D sorbitol transport in via proton symport
   H+ [extracellular space] + D-Sorbitol [extracellular space] => H+ [cytosol] + D-Sorbitol [cytosol]
   Genes: k141_32_2

5. XANt3
   Uracil [extracellular space] + Xanthine [extracellular space] => Uracil [cytosol] + Xanthine [cytosol]
   Genes: k141_125_49

6. Major Facilitator(MFS) TCDB:2.A.18.6.3
   L-Aspartate [extracellular space] + Sodium [extracellular space] => L-Aspartate [cytosol] + Sodium [cytosol]
   Genes: k141_149_270 or k141_195_122 or k141_94_4

7. Major Facilitator(MFS) TCDB:2.A.1.14.6
   Sodium [extracellular space] + Phosphate [extracellular space] => Sodium [cytosol] + Phosphate [cytosol]
   Genes: k141_195_185

Subsystem: Secondary transporters